One subsystem of Model Exported from COBRA Toolbox (emilpaulitz/PCM), a genome-scale metabolic model of an organism or community that the file does not name: 6 reactions and 2 genes.

- H2O, water + Inositol 1-phosphate => Orthophosphate + 2 H+, proton + myo-Inositol in the chloroplast. 1D-myo-inositol 1-phosphate phosphohydrolase, encoded by ATAre_2_1G37710. Imported from aragem model, gpr from Uniprot
- Adenosine 5-triphosphate + H+, proton + myo-Inositol => Adenosine 5-diphosphate + 1D-myo-Inositol 3-phosphate in the chloroplast. ATP:1D-myo-inositol 3-phosphotransferase;, no gene assigned. Evidence and GPR from Uniprot or BRENDA
- H2O, water + 1D-myo-Inositol 3-phosphate => Orthophosphate + 2 H+, proton + myo-Inositol in the chloroplast. 1D-myo-inositol 3-phosphate phosphohydrolase, encoded by ATAre_2_1G37710. Imported from aragem model, gpr from Uniprot
- H2O, water + myo-Inositol 4-phosphate => Orthophosphate + 2 H+, proton + myo-Inositol in the chloroplast. 1D-myo-inositol 4-phosphate phosphohydrolase, encoded by ATAre_2_1G37710. Imported from aragem model, gpr from Uniprot
- Glyceraldehyde 3-phosphate => glycerone phosphate in the chloroplast. D-glyceraldehyde-3-phosphate aldose-ketose-isomerase (EC 5.3.1.1), encoded by ATAre_2_2G21030.
- glycerone phosphate => Glyceraldehyde 3-phosphate in the chloroplast. D-glyceraldehyde-3-phosphate aldose-ketose-isomerase (reversible) (EC 5.3.1.1), encoded by ATAre_2_2G21030.

Subsystem: Inositol phosphate metabolism